oleate beta-oxidation in an organism or community that the file does not name
Subsystem of Andres (Talon-Jost/SynCom), a genome-scale metabolic model of an organism or community that the file does not name. It holds 113 reactions and 22 genes.

reaction | equation | compartment | EC | gene rule | PMID
rxn00598_c0: Succinyl-CoA:acetyl-CoA C-acyltransferase | CoA + 3-Oxoadipyl-CoA => Acetyl-CoA + Succinyl-CoA | cytosol | 2.3.1.16 | gnl_DSMZ_unitig_0_quiver_consensus_3199167_3200423 | -
rxn00178_c0: Acetyl-CoA:acetyl-CoA C-acetyltransferase | 2 Acetyl-CoA <=> CoA + Acetoacetyl-CoA | cytosol | 2.3.1.16, 2.3.1.9 | gnl_DSMZ_unitig_0_quiver_consensus_1513526_1514725 or gnl_DSMZ_unitig_0_quiver_consensus_2000494_2001696 or gnl_DSMZ_unitig_0_quiver_consensus_2124950_2126107 or gnl_DSMZ_unitig_0_quiver_consensus_2321746_2320571 or gnl_DSMZ_unitig_0_quiver_consensus_3199167_3200357 or gnl_DSMZ_unitig_0_quiver_consensus_4998920_4997742 | -
rxn01451_c0: (S)-3-Hydroxybutanoyl-CoA:NAD+ oxidoreductase | NAD + (S)-3-Hydroxybutyryl-CoA <=> H+ + NADH + Acetoacetyl-CoA | cytosol | 1.1.1.35 | gnl_DSMZ_unitig_0_quiver_consensus_2001733_2003865 or gnl_DSMZ_unitig_0_quiver_consensus_2122759_2124903 | -
rxn00676_c0: acetyl-CoA:propanoyl-CoA 2-C-acetyltransferase | Acetyl-CoA + Propionyl-CoA <=> CoA + 2-Methylacetoacetyl-CoA | cytosol | 2.3.1.16 | gnl_DSMZ_unitig_0_quiver_consensus_3199167_3200423 | -
rxn00874_c0: butanoyl-CoA:acetyl-CoA C-butanoyltransferase | Acetyl-CoA + Butyryl-CoA <=> CoA + 3-Oxohexanoyl-CoA | cytosol | 2.3.1.16 | gnl_DSMZ_unitig_0_quiver_consensus_3199167_3200423 | -
rxn03249_c0: (S)-Hydroxyhexanoyl-CoA:NAD+ oxidoreductase | NAD + (S)-Hydroxyhexanoyl-CoA <=> H+ + NADH + 3-Oxohexanoyl-CoA | cytosol | 1.1.1.35 | gnl_DSMZ_unitig_0_quiver_consensus_2001733_2003865 or gnl_DSMZ_unitig_0_quiver_consensus_2122759_2124903 | -
rxn02680_c0: Octanoyl-CoA:acetyl-CoA C-acyltransferase | Acetyl-CoA + Octanoyl-CoA <=> CoA + 3-Oxodecanoyl-CoA | cytosol | 2.3.1.16 | gnl_DSMZ_unitig_0_quiver_consensus_3199167_3200423 | -
rxn03244_c0: (S)-Hydroxydecanoyl-CoA:NAD+ oxidoreductase | NAD + (S)-Hydroxydecanoyl-CoA <=> H+ + NADH + 3-Oxodecanoyl-CoA | cytosol | 1.1.1.35 | gnl_DSMZ_unitig_0_quiver_consensus_2001733_2003865 or gnl_DSMZ_unitig_0_quiver_consensus_2122759_2124903 | -
rxn02804_c0: myristoyl-CoA:acetylCoA C-myristoyltransferase | Acetyl-CoA + Myristoyl-CoA <=> CoA + 3-Oxopalmitoyl-CoA | cytosol | 2.3.1.16 | gnl_DSMZ_unitig_0_quiver_consensus_3199167_3200423 | -
rxn03239_c0: (S)-3-Hydroxyhexadecanoyl-CoA:NAD+ oxidoreductase | NAD + (S)-3-Hydroxyhexadecanoyl-CoA <=> H+ + NADH + 3-Oxopalmitoyl-CoA | cytosol | 1.1.1.35 | gnl_DSMZ_unitig_0_quiver_consensus_2001733_2003865 or gnl_DSMZ_unitig_0_quiver_consensus_2122759_2124903 | -
rxn03243_c0: Decanoyl-CoA:acetyl-CoA C-acyltransferase | Acetyl-CoA + Decanoyl-CoA <=> CoA + 3-Oxododecanoyl-CoA | cytosol | 2.3.1.16 | gnl_DSMZ_unitig_0_quiver_consensus_3199167_3200423 | -
rxn03242_c0: (S)-3-Hydroxydodecanoyl-CoA:NAD+ oxidoreductase | NAD + (S)-3-Hydroxydodecanoyl-CoA <=> H+ + NADH + 3-Oxododecanoyl-CoA | cytosol | 1.1.1.35 | gnl_DSMZ_unitig_0_quiver_consensus_2001733_2003865 or gnl_DSMZ_unitig_0_quiver_consensus_2122759_2124903 | -
rxn03248_c0: Hexanoyl-CoA:acetyl-CoA C-acyltransferase | Acetyl-CoA + Hexanoyl-CoA <=> CoA + 3-Oxooctanoyl-CoA | cytosol | 2.3.1.16 | gnl_DSMZ_unitig_0_quiver_consensus_3199167_3200423 | -
rxn03246_c0: (S)-Hydroxyoctanoyl-CoA:NAD+ oxidoreductase | NAD + (S)-Hydroxyoctanoyl-CoA <=> H+ + NADH + 3-Oxooctanoyl-CoA | cytosol | 1.1.1.35 | gnl_DSMZ_unitig_0_quiver_consensus_2001733_2003865 or gnl_DSMZ_unitig_0_quiver_consensus_2122759_2124903 | -
rxn03796_c0: rxn03796 | CoA + Benzoyl acetyl-CoA <=> H+ + Acetyl-CoA + Benzoyl-CoA | cytosol | 2.3.1.16 | gnl_DSMZ_unitig_0_quiver_consensus_3199167_3200423 | -
rxn05831_c0: Acyl-CoA:acetyl-CoA C-acyltransferase | Acetyl-CoA + Acyl-CoA <=> CoA + 3-Oxoacyl-CoA | cytosol | 2.3.1.16 | gnl_DSMZ_unitig_0_quiver_consensus_3199167_3200423 | -
rxn06037_c0: (3S)-3-Hydroxyacyl-CoA:NAD+ oxidoreductase | NAD + (S)-3-Hydroxyacyl-CoA <=> H+ + NADH + 3-Oxoacyl-CoA | cytosol | 1.1.1.35 | gnl_DSMZ_unitig_0_quiver_consensus_2001733_2003865 or gnl_DSMZ_unitig_0_quiver_consensus_2122759_2124903 | -
rxn06510_c0: Lauroyl-CoA:acetyl-CoA C-acyltransferase | Acetyl-CoA + Lauroyl-CoA <=> CoA + 3-Oxotetradecanoyl-CoA | cytosol | 2.3.1.16 | gnl_DSMZ_unitig_0_quiver_consensus_3199167_3200423 | -
rxn06777_c0: (S)-3-Hydroxytetradecanoyl-CoA:NAD+ oxidoreductase | H+ + NADH + 3-Oxotetradecanoyl-CoA => NAD + (S)-3-Hydroxytetradecanoyl-CoA | cytosol | 1.1.1.35 | gnl_DSMZ_unitig_0_quiver_consensus_2001733_2003865 or gnl_DSMZ_unitig_0_quiver_consensus_2122759_2124903 | -
rxn03241_c0: (S)-3-Hydroxytetradecanoyl-CoA hydro-lyase | (S)-3-Hydroxytetradecanoyl-CoA <=> H2O + (2E)-Tetradecenoyl-CoA | cytosol | 4.2.1.74 | gnl_DSMZ_unitig_0_quiver_consensus_2001733_2003865 or gnl_DSMZ_unitig_0_quiver_consensus_2122759_2124903 | -
rxn02803_c0: Tetradecanoyl-CoA:(acceptor) 2,3-oxidoreductase | H+ + FAD + Myristoyl-CoA <=> FADH2 + (2E)-Tetradecenoyl-CoA | cytosol | 1.3.8.8 | gnl_DSMZ_unitig_0_quiver_consensus_2596678_2594909 or gnl_DSMZ_unitig_0_quiver_consensus_578286_576487 or gnl_DSMZ_unitig_0_quiver_consensus_6428523_6426808 or gnl_DSMZ_unitig_0_quiver_consensus_6432235_6430445 | -
rxn07681_c0: rxn07681 | Acetyl-CoA + OPC6-CoA <=> CoA + 3-Oxo-OPC8-CoA | cytosol | 2.3.1.16 | gnl_DSMZ_unitig_0_quiver_consensus_3199167_3200423 | -
rxn07680_c0: rxn07680 | NAD + 3-Hydroxy-OPC8-CoA <=> H+ + NADH + 3-Oxo-OPC8-CoA | cytosol | 1.1.1.35 | gnl_DSMZ_unitig_0_quiver_consensus_2001733_2003865 or gnl_DSMZ_unitig_0_quiver_consensus_2122759_2124903 | -
rxn07685_c0: rxn07685 | Acetyl-CoA + OPC4-CoA <=> CoA + 3-Oxo-OPC6-CoA | cytosol | 2.3.1.16 | gnl_DSMZ_unitig_0_quiver_consensus_3199167_3200423 | -
rxn07684_c0: rxn07684 | NAD + 3-Hydroxy-OPC6-CoA <=> H+ + NADH + 3-Oxo-OPC6-CoA | cytosol | 1.1.1.35 | gnl_DSMZ_unitig_0_quiver_consensus_2001733_2003865 or gnl_DSMZ_unitig_0_quiver_consensus_2122759_2124903 | -
rxn07689_c0: rxn07689 | Acetyl-CoA + (+)-7-Isojasmonic acid CoA <=> CoA + 3-Oxo-OPC4-CoA | cytosol | 2.3.1.16 | gnl_DSMZ_unitig_0_quiver_consensus_3199167_3200423 | -
rxn07688_c0: rxn07688 | NAD + 3-Hydroxy-OPC4-CoA <=> H+ + NADH + 3-Oxo-OPC4-CoA | cytosol | 1.1.1.35 | gnl_DSMZ_unitig_0_quiver_consensus_2001733_2003865 or gnl_DSMZ_unitig_0_quiver_consensus_2122759_2124903 | -
rxn07727_c0: rxn07727 | Acetyl-CoA + (4Z,7Z,10Z,13Z,16Z,19Z)-Docosahexaenoyl-CoA <=> CoA + (6Z,9Z,12Z,15Z,18Z,21Z)-3-Oxotetracosahexa-6,9,12,15,18,21-enoyl-CoA | cytosol | 2.3.1.16 | gnl_DSMZ_unitig_0_quiver_consensus_3199167_3200423 | -
rxn07726_c0: rxn07726 | NAD + (6Z,9Z,12Z,15Z,18Z,21Z)-3-Hydroxytetracosahexa-6,9,12,15,18,21- enoyl-CoA <=> H+ + NADH + (6Z,9Z,12Z,15Z,18Z,21Z)-3-Oxotetracosahexa-6,9,12,15,18,21-enoyl-CoA | cytosol | 1.1.1.35, 1.1.1.211 | gnl_DSMZ_unitig_0_quiver_consensus_2001733_2003865 or gnl_DSMZ_unitig_0_quiver_consensus_2122759_2124903 | -
rxn07743_c0: rxn07743 | Acetyl-CoA + (4Z,7Z,10Z,13Z,16Z)-Docosapentaenoyl-CoA <=> CoA + (6Z,9Z,12Z,15Z,18Z)-3-Oxotetracosapenta-6,9,12,15,18-enoyl-CoA | cytosol | 2.3.1.16 | gnl_DSMZ_unitig_0_quiver_consensus_3199167_3200423 | -
rxn07742_c0: rxn07742 | NAD + (6Z,9Z,12Z,15Z,18Z)-3-Hydroxytetracosapenta-6,9,12,15,18-enoyl-CoA <=> H+ + NADH + (6Z,9Z,12Z,15Z,18Z)-3-Oxotetracosapenta-6,9,12,15,18-enoyl-CoA | cytosol | 1.1.1.35, 1.1.1.211 | gnl_DSMZ_unitig_0_quiver_consensus_2001733_2003865 or gnl_DSMZ_unitig_0_quiver_consensus_2122759_2124903 | -
rxn07880_c0: 7-methyl-3-oxo-6-octenoyl-CoA:acetyl-CoA C-acyltransferase | CoA + 7-Methyl-3-oxo-6-octenoyl-CoA <=> Acetyl-CoA + 5-Methylhex-4-enoyl-CoA | cytosol | 2.3.1.16 | gnl_DSMZ_unitig_0_quiver_consensus_3199167_3200423 | -
rxn07884_c0: 3-methylcrotonyl-CoA:acetyl-CoA C-acyltransferase | CoA + 5-Methyl-3-oxo-4-hexenoyl-CoA <=> H+ + Acetyl-CoA + Dimethylacryloyl-CoA | cytosol | 2.3.1.16 | gnl_DSMZ_unitig_0_quiver_consensus_3199167_3200423 | -
rxn02888_c0: 3-Hydroxyisopentyl-CoA hydro-lyase | 3-Hydroxyisovaleryl-CoA <=> H2O + H+ + Dimethylacryloyl-CoA | cytosol | 4.2.1.17 | gnl_DSMZ_unitig_0_quiver_consensus_2001733_2003865 or gnl_DSMZ_unitig_0_quiver_consensus_2122759_2124903 | -
rxn00873_c0: Butanoate:CoA ligase (AMP-forming) | ATP + CoA + Butyrate => PPi + H+ + AMP + Butyryl-CoA | cytosol | 6.2.1.3 | gnl_DSMZ_unitig_0_quiver_consensus_3200476_3202149 or gnl_DSMZ_unitig_0_quiver_consensus_4565180_4563591 or gnl_DSMZ_unitig_0_quiver_consensus_5015478_5013751 or gnl_DSMZ_unitig_0_quiver_consensus_5258049_5256388 or gnl_DSMZ_unitig_0_quiver_consensus_5260070_5258406 | -
rxn00947_c0: Palmitate:CoA ligase (AMP-forming) | ATP + CoA + Palmitate => PPi + H+ + AMP + Palmitoyl-CoA | cytosol | 6.2.1.3 | gnl_DSMZ_unitig_0_quiver_consensus_3200476_3202149 or gnl_DSMZ_unitig_0_quiver_consensus_4565180_4563591 or gnl_DSMZ_unitig_0_quiver_consensus_5015478_5013751 or gnl_DSMZ_unitig_0_quiver_consensus_5258049_5256388 or gnl_DSMZ_unitig_0_quiver_consensus_5260070_5258406 | -
rxn00946_c0: Palmitoyl-CoA:oxygen 2-oxidoreductase | H+ + FAD + Palmitoyl-CoA => FADH2 + (2E)-Hexadecenoyl-CoA | cytosol | 1.3.8.8 | gnl_DSMZ_unitig_0_quiver_consensus_2596678_2594909 or gnl_DSMZ_unitig_0_quiver_consensus_578286_576487 or gnl_DSMZ_unitig_0_quiver_consensus_6428523_6426808 or gnl_DSMZ_unitig_0_quiver_consensus_6432235_6430445 | -
rxn03240_c0: (S)-3-Hydroxyhexadecanoyl-CoA hydro-lyase | (S)-3-Hydroxyhexadecanoyl-CoA <=> H2O + (2E)-Hexadecenoyl-CoA | cytosol | 4.2.1.74 | gnl_DSMZ_unitig_0_quiver_consensus_2001733_2003865 or gnl_DSMZ_unitig_0_quiver_consensus_2122759_2124903 | -
rxn01923_c0: 2-Methylpropanoyl-CoA:oxygen 2,3-oxidoreductase | O2 + 2 Isobutyryl-CoA => 2 H2O + 2 Methacrylyl-CoA | cytosol | 1.3.8.1 | gnl_DSMZ_unitig_0_quiver_consensus_2596678_2594909 or gnl_DSMZ_unitig_0_quiver_consensus_578286_576487 or gnl_DSMZ_unitig_0_quiver_consensus_6428523_6426808 or gnl_DSMZ_unitig_0_quiver_consensus_6432235_6430445 | -
rxn02949_c0: (S)-3-Hydroxyisobutyryl-CoA hydro-lyase | H2O + Methacrylyl-CoA <=> (S)-3-Hydroxyisobutyryl-CoA | cytosol | 4.2.1.17 | gnl_DSMZ_unitig_0_quiver_consensus_2001733_2003865 or gnl_DSMZ_unitig_0_quiver_consensus_2122759_2124903 | -
rxn11152_c0: Enoyl-CoA hydratase | H2O + H+ + Methacrylyl-CoA <=> 3-Hydroxyisobutyryl-CoA | cytosol | 4.2.1.17 | gnl_DSMZ_unitig_0_quiver_consensus_2001733_2003865 or gnl_DSMZ_unitig_0_quiver_consensus_2122759_2124903 | -
rxn02167_c0: (S)-3-Hydroxybutanoyl-CoA hydro-lyase | (S)-3-Hydroxybutyryl-CoA <=> H2O + Crotonyl-CoA | cytosol | 4.2.1.55 | gnl_DSMZ_unitig_0_quiver_consensus_3618203_3617436 or gnl_DSMZ_unitig_0_quiver_consensus_5261290_5261757 | -
rxn00872_c0: Butanoyl-CoA:oxygen 2-oxidoreductase | Crotonyl-CoA + FADH2 => H+ + FAD + Butyryl-CoA | cytosol | 1.3.8.1 | gnl_DSMZ_unitig_0_quiver_consensus_2596678_2594909 or gnl_DSMZ_unitig_0_quiver_consensus_578286_576487 or gnl_DSMZ_unitig_0_quiver_consensus_6428523_6426808 or gnl_DSMZ_unitig_0_quiver_consensus_6432235_6430445 | -
rxn02168_c0: (3R)-3-Hydroxybutanoyl-CoA hydro-lyase | (R)-3-Hydroxybutanoyl-CoA <=> H2O + Crotonyl-CoA | cytosol | 4.2.1.55 | gnl_DSMZ_unitig_0_quiver_consensus_3618203_3617436 or gnl_DSMZ_unitig_0_quiver_consensus_5261290_5261757 | -
rxn03874_c0: rxn03874 | H2O + H+ + Crotonyl-CoA <=> 3-Hydroxybutanoyl-CoA | cytosol | 4.2.1.55 | gnl_DSMZ_unitig_0_quiver_consensus_3618203_3617436 or gnl_DSMZ_unitig_0_quiver_consensus_5261290_5261757 | -
rxn02181_c0: 3-Hydroxypropionyl-CoA hydro-lyase | 3-Hydroxypropanoyl-CoA <=> H2O + Acrylyl-CoA | cytosol | 4.2.1.17 | gnl_DSMZ_unitig_0_quiver_consensus_2001733_2003865 or gnl_DSMZ_unitig_0_quiver_consensus_2122759_2124903 or gnl_DSMZ_unitig_0_quiver_consensus_2864392_2865180 | -
rxn02268_c0: (S)-2-methylbutanoyl-CoA:oxygen 2,3-oxidoreductase | O2 + 2 2-Methylbutyryl-CoA => 2 H2O + 2 Tiglyl-CoA | cytosol | 1.3.8.1 | gnl_DSMZ_unitig_0_quiver_consensus_2596678_2594909 or gnl_DSMZ_unitig_0_quiver_consensus_578286_576487 or gnl_DSMZ_unitig_0_quiver_consensus_6428523_6426808 or gnl_DSMZ_unitig_0_quiver_consensus_6432235_6430445 | -
rxn02934_c0: (2S,3S)-3-Hydroxy-2-methylbutanoyl-CoA hydro-liase | 2-methyl-3-hydroxy-butyryl-CoA <=> H2O + Tiglyl-CoA | cytosol | 4.2.1.17 | gnl_DSMZ_unitig_0_quiver_consensus_2001733_2003865 or gnl_DSMZ_unitig_0_quiver_consensus_2122759_2124903 | -
rxn13450_c0: Enoyl-CoA-hydratase-1 | H2O + H+ + Tiglyl-CoA <=> 3-Hydroxy-2-methyl-butyryl-CoA | cytosol | 4.2.1.17 | gnl_DSMZ_unitig_0_quiver_consensus_2001733_2003865 or gnl_DSMZ_unitig_0_quiver_consensus_2122759_2124903 | -
rxn02869_c0: 3-cis-Dodecenoyl-CoA delta3-cis-delta2-trans-isomerase | (3Z)-Dodecenoyl-CoA <=> H+ + (2E)-Dodecenoyl-CoA | cytosol | 5.3.3.8 | gnl_DSMZ_unitig_0_quiver_consensus_2001733_2003865 or gnl_DSMZ_unitig_0_quiver_consensus_2122759_2124903 | -
rxn02720_c0: Lauroyl-CoA:(acceptor) 2,3-oxidoreductase | H+ + FAD + Lauroyl-CoA <=> FADH2 + (2E)-Dodecenoyl-CoA | cytosol | 1.3.8.8 | gnl_DSMZ_unitig_0_quiver_consensus_2596678_2594909 or gnl_DSMZ_unitig_0_quiver_consensus_578286_576487 or gnl_DSMZ_unitig_0_quiver_consensus_6428523_6426808 or gnl_DSMZ_unitig_0_quiver_consensus_6432235_6430445 | -
rxn02911_c0: (S)-3-Hydroxydodecanoyl-CoA hydro-lyase | (S)-3-Hydroxydodecanoyl-CoA <=> H2O + (2E)-Dodecenoyl-CoA | cytosol | 4.2.1.74 | gnl_DSMZ_unitig_0_quiver_consensus_2001733_2003865 or gnl_DSMZ_unitig_0_quiver_consensus_2122759_2124903 | -
rxn03245_c0: (S)-Hydroxydecanoyl-CoA hydro-lyase | (S)-Hydroxydecanoyl-CoA <=> H2O + (2E)-Decenoyl-CoA | cytosol | 4.2.1.74 | gnl_DSMZ_unitig_0_quiver_consensus_2001733_2003865 or gnl_DSMZ_unitig_0_quiver_consensus_2122759_2124903 | -
rxn03253_c0: Decanoyl-CoA:(acceptor) 2,3-oxidoreductase | H+ + FAD + Decanoyl-CoA <=> FADH2 + (2E)-Decenoyl-CoA | cytosol | 1.3.8.8 | gnl_DSMZ_unitig_0_quiver_consensus_2596678_2594909 or gnl_DSMZ_unitig_0_quiver_consensus_578286_576487 or gnl_DSMZ_unitig_0_quiver_consensus_6428523_6426808 or gnl_DSMZ_unitig_0_quiver_consensus_6432235_6430445 | -
rxn03247_c0: (S)-Hydroxyoctanoyl-CoA hydro-lyase | (S)-Hydroxyoctanoyl-CoA <=> H2O + (2E)-Octenoyl-CoA | cytosol | 4.2.1.74 | gnl_DSMZ_unitig_0_quiver_consensus_2001733_2003865 or gnl_DSMZ_unitig_0_quiver_consensus_2122759_2124903 | -
rxn02679_c0: Octanoyl-CoA:oxygen 2-oxidoreductase | H+ + FAD + Octanoyl-CoA <=> FADH2 + (2E)-Octenoyl-CoA | cytosol | 1.3.8.8 | gnl_DSMZ_unitig_0_quiver_consensus_2596678_2594909 or gnl_DSMZ_unitig_0_quiver_consensus_578286_576487 or gnl_DSMZ_unitig_0_quiver_consensus_6428523_6426808 or gnl_DSMZ_unitig_0_quiver_consensus_6432235_6430445 | -
rxn03250_c0: (S)-Hydroxyhexanoyl-CoA hydro-lyase | (S)-Hydroxyhexanoyl-CoA <=> H2O + (2E)-Hexenoyl-CoA | cytosol | 4.2.1.74 | gnl_DSMZ_unitig_0_quiver_consensus_2001733_2003865 or gnl_DSMZ_unitig_0_quiver_consensus_2122759_2124903 | -
rxn03251_c0: Hexanoyl-CoA:(acceptor) 2,3-oxidoreductase | H+ + FAD + Hexanoyl-CoA <=> FADH2 + (2E)-Hexenoyl-CoA | cytosol | 1.3.8.8 | gnl_DSMZ_unitig_0_quiver_consensus_2596678_2594909 or gnl_DSMZ_unitig_0_quiver_consensus_578286_576487 or gnl_DSMZ_unitig_0_quiver_consensus_6428523_6426808 or gnl_DSMZ_unitig_0_quiver_consensus_6432235_6430445 | -
rxn03254_c0: cis,cis-3,6-Dodecadienoyl-CoA delta3-cis-delta2-trans-isomerase | cis,cis-3,6-Dodecadienoyl-CoA <=> trans,cis-Lauro-2,6-dienoyl-CoA | cytosol | 5.3.3.8 | gnl_DSMZ_unitig_0_quiver_consensus_2001733_2003865 or gnl_DSMZ_unitig_0_quiver_consensus_2122759_2124903 | -
rxn03287_c0: 3alpha,7alpha,24-trihydroxy-5beta-cholestanoyl-CoA:NAD+ oxidoreductase | NAD + 3alpha,7alpha,24-Trihydroxy-5beta-cholestanoyl-CoA <=> H+ + NADH + 3alpha,7alpha-Dihydroxy-5beta-24-oxocholestanoyl-CoA | cytosol | 1.1.1.35 | gnl_DSMZ_unitig_0_quiver_consensus_2001733_2003865 or gnl_DSMZ_unitig_0_quiver_consensus_2122759_2124903 | -
rxn03288_c0: acetyl-CoA C-acyltransferase, putative / 3-ketoacyl-CoA thiolase, putative | CoA + 3alpha,7alpha-Dihydroxy-5beta-24-oxocholestanoyl-CoA => Propionyl-CoA + Chenodeoxyglycocholoyl-CoA | cytosol | 2.3.1.16 | gnl_DSMZ_unitig_0_quiver_consensus_3199167_3200423 | -
rxn03289_c0: 3alpha,7alpha,12alpha,24-tetrahydroxy-5beta-cholestanoyl-CoA:NAD+ oxidoreductase | NAD + 3alpha,7alpha,12alpha,24-Tetrahydroxy-5beta-cholestanoyl-CoA <=> H+ + NADH + 3alpha,7alpha,12alpha-Trihydroxy-5beta-24-oxocholestanoyl-CoA | cytosol | 1.1.1.35 | gnl_DSMZ_unitig_0_quiver_consensus_2001733_2003865 or gnl_DSMZ_unitig_0_quiver_consensus_2122759_2124903 | -
rxn15495_c0: 3alpha,7alpha,12alpha,24-tetrahydroxy-5beta-cholestanoyl-CoA:NAD+ oxidoreductase | NAD + (24R,25R)-3alpha,7alpha,12alpha,24-Tetrahydroxy-5beta-cholestan-26- oyl-CoA <=> H+ + NADH + 3alpha,7alpha,12alpha-Trihydroxy-5beta-24-oxocholestanoyl-CoA | cytosol | 1.1.1.35 | gnl_DSMZ_unitig_0_quiver_consensus_2001733_2003865 or gnl_DSMZ_unitig_0_quiver_consensus_2122759_2124903 | -
rxn03860_c0: (3S)-3-Hydroxyacyl-CoA:NAD+ oxidoreductase | NAD + (Hydroxymethylphenyl)succinyl-CoA <=> H+ + NADH + Benzoylsuccinyl-CoA | cytosol | 1.1.1.35 | gnl_DSMZ_unitig_0_quiver_consensus_2001733_2003865 or gnl_DSMZ_unitig_0_quiver_consensus_2122759_2124903 | -
rxn04274_c0: cis-2-Methyl-5-isopropylhexa-2,5-dienoyl-CoA hydro-lyase | H2O + cis-2-Methyl-5-isopropylhexa-2,5-dienoyl-CoA <=> 3-Hydroxy-2,6-dimethyl-5-methylene-heptanoyl-CoA | cytosol | 4.2.1.17 | gnl_DSMZ_unitig_0_quiver_consensus_2001733_2003865 or gnl_DSMZ_unitig_0_quiver_consensus_2122759_2124903 | -
rxn04275_c0: trans-2-Methyl-5-isopropylhexa-2,5-dienoyl-CoA hydro-lyase | H2O + trans-2-Methyl-5-isopropylhexa-2,5-dienoyl-CoA <=> 3-Hydroxy-2,6-dimethyl-5-methylene-heptanoyl-CoA | cytosol | 4.2.1.17 | gnl_DSMZ_unitig_0_quiver_consensus_2001733_2003865 or gnl_DSMZ_unitig_0_quiver_consensus_2122759_2124903 | -
rxn04750_c0: (S)-3-hydroxyacyl-CoA:NAD+ oxidoreductase | H+ + NADH + 3-Oxoadipyl-CoA => NAD + (3S)-3-Hydroxyadipyl-CoA | cytosol | 1.1.1.35 | gnl_DSMZ_unitig_0_quiver_consensus_2001733_2003865 or gnl_DSMZ_unitig_0_quiver_consensus_2122759_2124903 | -
rxn04751_c0: (3S)-3-hydroxyacyl-CoA hydro-lyase | H2O + 5-Carboxy-2-pentenoyl-CoA <=> H+ + (3S)-3-Hydroxyadipyl-CoA | cytosol | 4.2.1.17 | gnl_DSMZ_unitig_0_quiver_consensus_2001733_2003865 or gnl_DSMZ_unitig_0_quiver_consensus_2122759_2124903 | -
rxn05247_c0: FACOAL140(ISO) | ATP + CoA + fa1 => PPi + AMP + fa1coa | cytosol | 6.2.1.3 | gnl_DSMZ_unitig_0_quiver_consensus_3200476_3202149 or gnl_DSMZ_unitig_0_quiver_consensus_4565180_4563591 or gnl_DSMZ_unitig_0_quiver_consensus_5015478_5013751 or gnl_DSMZ_unitig_0_quiver_consensus_5258049_5256388 or gnl_DSMZ_unitig_0_quiver_consensus_5260070_5258406 | -
rxn05248_c0: FACOAL150(anteiso) | ATP + CoA + fa4 => PPi + AMP + fa4coa | cytosol | 6.2.1.3 | gnl_DSMZ_unitig_0_quiver_consensus_3200476_3202149 or gnl_DSMZ_unitig_0_quiver_consensus_4565180_4563591 or gnl_DSMZ_unitig_0_quiver_consensus_5015478_5013751 or gnl_DSMZ_unitig_0_quiver_consensus_5258049_5256388 or gnl_DSMZ_unitig_0_quiver_consensus_5260070_5258406 | -
rxn05249_c0: FACOAL150(ISO) | ATP + CoA + fa3 => PPi + AMP + fa3coa | cytosol | 6.2.1.3 | gnl_DSMZ_unitig_0_quiver_consensus_3200476_3202149 or gnl_DSMZ_unitig_0_quiver_consensus_4565180_4563591 or gnl_DSMZ_unitig_0_quiver_consensus_5015478_5013751 or gnl_DSMZ_unitig_0_quiver_consensus_5258049_5256388 or gnl_DSMZ_unitig_0_quiver_consensus_5260070_5258406 | -
rxn05250_c0: FACOAL160(ISO) | ATP + CoA + fa6 => PPi + AMP + fa6coa | cytosol | 6.2.1.3 | gnl_DSMZ_unitig_0_quiver_consensus_3200476_3202149 or gnl_DSMZ_unitig_0_quiver_consensus_4565180_4563591 or gnl_DSMZ_unitig_0_quiver_consensus_5015478_5013751 or gnl_DSMZ_unitig_0_quiver_consensus_5258049_5256388 or gnl_DSMZ_unitig_0_quiver_consensus_5260070_5258406 | -
rxn05251_c0: FACOAL170(anteiso) | ATP + CoA + fa12 => PPi + AMP + fa12coa | cytosol | 6.2.1.3 | gnl_DSMZ_unitig_0_quiver_consensus_3200476_3202149 or gnl_DSMZ_unitig_0_quiver_consensus_4565180_4563591 or gnl_DSMZ_unitig_0_quiver_consensus_5015478_5013751 or gnl_DSMZ_unitig_0_quiver_consensus_5258049_5256388 or gnl_DSMZ_unitig_0_quiver_consensus_5260070_5258406 | -
rxn05252_c0: FACOAL170(ISO) | ATP + CoA + fa11 => PPi + AMP + fa11coa | cytosol | 6.2.1.3 | gnl_DSMZ_unitig_0_quiver_consensus_3200476_3202149 or gnl_DSMZ_unitig_0_quiver_consensus_4565180_4563591 or gnl_DSMZ_unitig_0_quiver_consensus_5015478_5013751 or gnl_DSMZ_unitig_0_quiver_consensus_5258049_5256388 or gnl_DSMZ_unitig_0_quiver_consensus_5260070_5258406 | -
rxn05736_c0: acyl-coenzyme A ligase | ATP + CoA + Myristic acid => PPi + H+ + AMP + Myristoyl-CoA | cytosol | 6.2.1.3 | gnl_DSMZ_unitig_0_quiver_consensus_3200476_3202149 or gnl_DSMZ_unitig_0_quiver_consensus_4565180_4563591 or gnl_DSMZ_unitig_0_quiver_consensus_5015478_5013751 or gnl_DSMZ_unitig_0_quiver_consensus_5258049_5256388 or gnl_DSMZ_unitig_0_quiver_consensus_5260070_5258406 | -
rxn06216_c0: (3S)-3-Hydroxyacyl-CoA hydro-lyase | (S)-3-Hydroxyacyl-CoA <=> H2O + trans-2-Enoyl-CoA | cytosol | 4.2.1.74 | gnl_DSMZ_unitig_0_quiver_consensus_2001733_2003865 or gnl_DSMZ_unitig_0_quiver_consensus_2122759_2124903 | -
rxn06347_c0: (3R)-3-Hydroxyacyl-CoA hydro-lyase | (R)-3-Hydroxyacyl-CoA <=> H2O + cis-2,3-Dehydroacyl-CoA | cytosol | 4.2.1.17 | gnl_DSMZ_unitig_0_quiver_consensus_2001733_2003865 or gnl_DSMZ_unitig_0_quiver_consensus_2122759_2124903 | -
rxn07679_c0: rxn07679 | 3-Hydroxy-OPC8-CoA <=> H2O + trans-2-Enoyl-OPC8-CoA | cytosol | 4.2.1.74 | gnl_DSMZ_unitig_0_quiver_consensus_2001733_2003865 or gnl_DSMZ_unitig_0_quiver_consensus_2122759_2124903 | -
rxn07683_c0: rxn07683 | 3-Hydroxy-OPC6-CoA <=> H2O + trans-2-Enoyl-OPC6-CoA | cytosol | 4.2.1.74 | gnl_DSMZ_unitig_0_quiver_consensus_2001733_2003865 or gnl_DSMZ_unitig_0_quiver_consensus_2122759_2124903 | -
rxn07687_c0: rxn07687 | 3-Hydroxy-OPC4-CoA <=> H2O + trans-2-Enoyl-OPC4-CoA | cytosol | 4.2.1.74 | gnl_DSMZ_unitig_0_quiver_consensus_2001733_2003865 or gnl_DSMZ_unitig_0_quiver_consensus_2122759_2124903 | -
rxn07882_c0: 3-hydroxy-5-methylhex-4-enoyl-CoA hydro-lyase | H2O + (2E)-5-Methylhexa-2,4-dienoyl-CoA <=> 3-Hydroxy-5-methylhex-4-enoyl-CoA | cytosol | 4.2.1.17 | gnl_DSMZ_unitig_0_quiver_consensus_2001733_2003865 or gnl_DSMZ_unitig_0_quiver_consensus_2122759_2124903 | -
rxn07883_c0: 3-hydroxy-5-methylhex-4-enoyl-CoA:NAD+ oxidoreductase | NAD + 3-Hydroxy-5-methylhex-4-enoyl-CoA <=> H+ + NADH + 5-Methyl-3-oxo-4-hexenoyl-CoA | cytosol | 1.1.1.35 | gnl_DSMZ_unitig_0_quiver_consensus_2001733_2003865 or gnl_DSMZ_unitig_0_quiver_consensus_2122759_2124903 | -
rxn08413_c0: 3-hydroxyacyl-CoA dehydratase (3-hydroxyoctadecanoyl-CoA) | (S)-3-Hydroxyoctadecanoyl-CoA <=> H2O + (2E)-Octadecenoyl-CoA | cytosol | 4.2.1.17 | gnl_DSMZ_unitig_0_quiver_consensus_2001733_2003865 or gnl_DSMZ_unitig_0_quiver_consensus_2122759_2124903 | -
rxn08448_c0: fatty-acid-CoA ligase (decanoate transport via vectoral Co-A coupling) | ATP [cytosol] + CoA [cytosol] + H+ [extracellular space] + Decanoate [extracellular space] => PPi [cytosol] + 2 H+ [cytosol] + AMP [cytosol] + Decanoyl-CoA [cytosol] | several | 6.2.1.3 | gnl_DSMZ_unitig_0_quiver_consensus_3200476_3202149 or gnl_DSMZ_unitig_0_quiver_consensus_4565180_4563591 or gnl_DSMZ_unitig_0_quiver_consensus_5015478_5013751 or gnl_DSMZ_unitig_0_quiver_consensus_5258049_5256388 or gnl_DSMZ_unitig_0_quiver_consensus_5260070_5258406 | -
rxn08449_c0: fatty-acid-CoA ligase (dodecanoate transport via vectoral Co-A coupling) | ATP [cytosol] + CoA [cytosol] + H+ [extracellular space] + ddca [extracellular space] => PPi [cytosol] + 2 H+ [cytosol] + AMP [cytosol] + Lauroyl-CoA [cytosol] | several | 6.2.1.3 | gnl_DSMZ_unitig_0_quiver_consensus_3200476_3202149 or gnl_DSMZ_unitig_0_quiver_consensus_4565180_4563591 or gnl_DSMZ_unitig_0_quiver_consensus_5015478_5013751 or gnl_DSMZ_unitig_0_quiver_consensus_5258049_5256388 or gnl_DSMZ_unitig_0_quiver_consensus_5260070_5258406 | -
rxn08450_c0: fatty-acid-CoA ligase (tetradecanoate transport via vectoral Co-A coupling) | ATP [cytosol] + CoA [cytosol] + H+ [extracellular space] + Myristic acid [extracellular space] => PPi [cytosol] + 2 H+ [cytosol] + AMP [cytosol] + Myristoyl-CoA [cytosol] | several | 6.2.1.3 | gnl_DSMZ_unitig_0_quiver_consensus_3200476_3202149 or gnl_DSMZ_unitig_0_quiver_consensus_4565180_4563591 or gnl_DSMZ_unitig_0_quiver_consensus_5015478_5013751 or gnl_DSMZ_unitig_0_quiver_consensus_5258049_5256388 or gnl_DSMZ_unitig_0_quiver_consensus_5260070_5258406 | -
rxn08451_c0: fatty-acid-CoA ligase (tetradecenoate transport via vectoral Co-A coupling) | ATP [cytosol] + CoA [cytosol] + H+ [extracellular space] + tetradecenoate [extracellular space] => PPi [cytosol] + H+ [cytosol] + AMP [cytosol] + Tetradecenoyl-CoA [cytosol] | several | 6.2.1.3 | gnl_DSMZ_unitig_0_quiver_consensus_3200476_3202149 or gnl_DSMZ_unitig_0_quiver_consensus_4565180_4563591 or gnl_DSMZ_unitig_0_quiver_consensus_5015478_5013751 or gnl_DSMZ_unitig_0_quiver_consensus_5258049_5256388 or gnl_DSMZ_unitig_0_quiver_consensus_5260070_5258406 | -
rxn09288_c0: tetradecenoyl-coa cis-trans isomerization | Tetradecenoyl-CoA => H+ + (2E)-Tetradecenoyl-CoA | cytosol | 5.3.3.8 | gnl_DSMZ_unitig_0_quiver_consensus_2001733_2003865 or gnl_DSMZ_unitig_0_quiver_consensus_2122759_2124903 | -
rxn08452_c0: fatty-acid-CoA ligase (hexadecanoate transport via vectoral Co-A coupling) | ATP [cytosol] + CoA [cytosol] + H+ [extracellular space] + Palmitate [extracellular space] => PPi [cytosol] + 2 H+ [cytosol] + AMP [cytosol] + Palmitoyl-CoA [cytosol] | several | 6.2.1.3 | gnl_DSMZ_unitig_0_quiver_consensus_3200476_3202149 or gnl_DSMZ_unitig_0_quiver_consensus_4565180_4563591 or gnl_DSMZ_unitig_0_quiver_consensus_5015478_5013751 or gnl_DSMZ_unitig_0_quiver_consensus_5258049_5256388 or gnl_DSMZ_unitig_0_quiver_consensus_5260070_5258406 | -
rxn08453_c0: fatty-acid-CoA ligase (hexadecenoate transport via vectoral Co-A coupling) | ATP [cytosol] + CoA [cytosol] + H+ [extracellular space] + hexadecenoate [extracellular space] => PPi [cytosol] + H+ [cytosol] + AMP [cytosol] + Hexadecenoyl-CoA [cytosol] | several | 6.2.1.3 | gnl_DSMZ_unitig_0_quiver_consensus_3200476_3202149 or gnl_DSMZ_unitig_0_quiver_consensus_4565180_4563591 or gnl_DSMZ_unitig_0_quiver_consensus_5015478_5013751 or gnl_DSMZ_unitig_0_quiver_consensus_5258049_5256388 or gnl_DSMZ_unitig_0_quiver_consensus_5260070_5258406 | -
rxn08706_c0: hexadecenoyl-coa cis-trans isomerization | Hexadecenoyl-CoA => H+ + (2E)-Hexadecenoyl-CoA | cytosol | 5.3.3.8 | gnl_DSMZ_unitig_0_quiver_consensus_2001733_2003865 or gnl_DSMZ_unitig_0_quiver_consensus_2122759_2124903 | -
rxn08454_c0: fatty-acid-CoA ligase (octadecanoate transport via vectoral Co-A coupling) | ATP [cytosol] + CoA [cytosol] + H+ [extracellular space] + ocdca [extracellular space] => PPi [cytosol] + 2 H+ [cytosol] + AMP [cytosol] + strcoa [cytosol] | several | 6.2.1.3 | gnl_DSMZ_unitig_0_quiver_consensus_3200476_3202149 or gnl_DSMZ_unitig_0_quiver_consensus_4565180_4563591 or gnl_DSMZ_unitig_0_quiver_consensus_5015478_5013751 or gnl_DSMZ_unitig_0_quiver_consensus_5258049_5256388 or gnl_DSMZ_unitig_0_quiver_consensus_5260070_5258406 | -
rxn08455_c0: fatty-acid-CoA ligase (octadecenoate transport via vectoral Co-A coupling) | ATP [cytosol] + CoA [cytosol] + H+ [extracellular space] + octadecenoate [extracellular space] => PPi [cytosol] + H+ [cytosol] + AMP [cytosol] + Octadecenoyl-CoA [cytosol] | several | 6.2.1.3 | gnl_DSMZ_unitig_0_quiver_consensus_3200476_3202149 or gnl_DSMZ_unitig_0_quiver_consensus_4565180_4563591 or gnl_DSMZ_unitig_0_quiver_consensus_5015478_5013751 or gnl_DSMZ_unitig_0_quiver_consensus_5258049_5256388 or gnl_DSMZ_unitig_0_quiver_consensus_5260070_5258406 | -
rxn09038_c0: Octadecenoyl-coa cis-trans isomerization | Octadecenoyl-CoA => (2E)-Octadecenoyl-CoA | cytosol | 5.3.3.8 | gnl_DSMZ_unitig_0_quiver_consensus_2001733_2003865 or gnl_DSMZ_unitig_0_quiver_consensus_2122759_2124903 | -
rxn08456_c0: fatty-acid-CoA ligase (hexanoate transport via vectoral Co-A coupling) | ATP [cytosol] + CoA [cytosol] + H+ [extracellular space] + Hexanoate [extracellular space] => PPi [cytosol] + 2 H+ [cytosol] + AMP [cytosol] + Hexanoyl-CoA [cytosol] | several | 6.2.1.3 | gnl_DSMZ_unitig_0_quiver_consensus_3200476_3202149 or gnl_DSMZ_unitig_0_quiver_consensus_4565180_4563591 or gnl_DSMZ_unitig_0_quiver_consensus_5015478_5013751 or gnl_DSMZ_unitig_0_quiver_consensus_5258049_5256388 or gnl_DSMZ_unitig_0_quiver_consensus_5260070_5258406 | -
rxn08457_c0: fatty-acid-CoA ligase (octanoate transport via vectoral Co-A coupling) | ATP [cytosol] + CoA [cytosol] + H+ [extracellular space] + octanoate [extracellular space] => PPi [cytosol] + 2 H+ [cytosol] + AMP [cytosol] + Octanoyl-CoA [cytosol] | several | 6.2.1.3 | gnl_DSMZ_unitig_0_quiver_consensus_3200476_3202149 or gnl_DSMZ_unitig_0_quiver_consensus_4565180_4563591 or gnl_DSMZ_unitig_0_quiver_consensus_5015478_5013751 or gnl_DSMZ_unitig_0_quiver_consensus_5258049_5256388 or gnl_DSMZ_unitig_0_quiver_consensus_5260070_5258406 | -
rxn08700_c0: 3-hydroxyacyl-CoA dehydrogenase (3-oxooctadecanoyl-CoA) | NAD + (S)-3-Hydroxyoctadecanoyl-CoA => H+ + NADH + 3-Oxostearoyl-CoA | cytosol | 1.1.1.35 | gnl_DSMZ_unitig_0_quiver_consensus_2001733_2003865 or gnl_DSMZ_unitig_0_quiver_consensus_2122759_2124903 | -
rxn08767_c0: 3-ketoacyl-CoA thiolase | CoA + 3-Oxostearoyl-CoA => H+ + Acetyl-CoA + Palmitoyl-CoA | cytosol | 2.3.1.16 | gnl_DSMZ_unitig_0_quiver_consensus_3199167_3200423 | -
rxn09444_c0: octanoyl-CoA ligase | ATP + CoA + octanoate => PPi + H+ + AMP + Octanoyl-CoA | cytosol | 6.2.1.3 | gnl_DSMZ_unitig_0_quiver_consensus_3200476_3202149 or gnl_DSMZ_unitig_0_quiver_consensus_4565180_4563591 or gnl_DSMZ_unitig_0_quiver_consensus_5015478_5013751 or gnl_DSMZ_unitig_0_quiver_consensus_5258049_5256388 or gnl_DSMZ_unitig_0_quiver_consensus_5260070_5258406 | -
rxn09447_c0: fatty-acid--CoA ligase (octadecynoate) | ATP + CoA + octadecynoate => PPi + AMP + Octadecynoyl-CoA | cytosol | 6.2.1.3 | gnl_DSMZ_unitig_0_quiver_consensus_3200476_3202149 or gnl_DSMZ_unitig_0_quiver_consensus_4565180_4563591 or gnl_DSMZ_unitig_0_quiver_consensus_5015478_5013751 or gnl_DSMZ_unitig_0_quiver_consensus_5258049_5256388 or gnl_DSMZ_unitig_0_quiver_consensus_5260070_5258406 | -
rxn09449_c0: acyl-coenzyme A ligase | ATP + CoA + ocdca => PPi + H+ + AMP + strcoa | cytosol | 6.2.1.3 | gnl_DSMZ_unitig_0_quiver_consensus_3200476_3202149 or gnl_DSMZ_unitig_0_quiver_consensus_4565180_4563591 or gnl_DSMZ_unitig_0_quiver_consensus_5015478_5013751 or gnl_DSMZ_unitig_0_quiver_consensus_5258049_5256388 or gnl_DSMZ_unitig_0_quiver_consensus_5260070_5258406 | -
rxn09452_c0: acyl-coenzyme A ligase | ATP + CoA + ddca => PPi + H+ + AMP + Lauroyl-CoA | cytosol | 6.2.1.3 | gnl_DSMZ_unitig_0_quiver_consensus_3200476_3202149 or gnl_DSMZ_unitig_0_quiver_consensus_4565180_4563591 or gnl_DSMZ_unitig_0_quiver_consensus_5015478_5013751 or gnl_DSMZ_unitig_0_quiver_consensus_5258049_5256388 or gnl_DSMZ_unitig_0_quiver_consensus_5260070_5258406 | -
rxn09453_c0: fatty-acid--CoA ligase (decanoate), peroxisomal | ATP + CoA + Decanoate => PPi + H+ + AMP + Decanoyl-CoA | cytosol | 6.2.1.3 | gnl_DSMZ_unitig_0_quiver_consensus_3200476_3202149 or gnl_DSMZ_unitig_0_quiver_consensus_4565180_4563591 or gnl_DSMZ_unitig_0_quiver_consensus_5015478_5013751 or gnl_DSMZ_unitig_0_quiver_consensus_5258049_5256388 or gnl_DSMZ_unitig_0_quiver_consensus_5260070_5258406 | -
rxn10019_c0: fatty-acid--CoA ligase (Iso-C16:1) | ATP + CoA + Fatty acid (Iso-C16:1) <=> PPi + H+ + AMP + Iso-C16:1 CoA | cytosol | 6.2.1.3 | gnl_DSMZ_unitig_0_quiver_consensus_3200476_3202149 or gnl_DSMZ_unitig_0_quiver_consensus_4565180_4563591 or gnl_DSMZ_unitig_0_quiver_consensus_5015478_5013751 or gnl_DSMZ_unitig_0_quiver_consensus_5258049_5256388 or gnl_DSMZ_unitig_0_quiver_consensus_5260070_5258406 | -
rxn10020_c0: fatty-acid--CoA ligase (anteiso-C17:1) | ATP + CoA + Fatty acid (Anteiso-C17:1) <=> PPi + H+ + AMP + Anteiso-C17:1 CoA | cytosol | 6.2.1.3 | gnl_DSMZ_unitig_0_quiver_consensus_3200476_3202149 or gnl_DSMZ_unitig_0_quiver_consensus_4565180_4563591 or gnl_DSMZ_unitig_0_quiver_consensus_5015478_5013751 or gnl_DSMZ_unitig_0_quiver_consensus_5258049_5256388 or gnl_DSMZ_unitig_0_quiver_consensus_5260070_5258406 | -
rxn10021_c0: fatty-acid--CoA ligase (Iso-C17:1) | ATP + CoA + Fatty acid (Iso-C17:1) <=> PPi + H+ + AMP + Iso-C17:1 CoA | cytosol | 6.2.1.3 | gnl_DSMZ_unitig_0_quiver_consensus_3200476_3202149 or gnl_DSMZ_unitig_0_quiver_consensus_4565180_4563591 or gnl_DSMZ_unitig_0_quiver_consensus_5015478_5013751 or gnl_DSMZ_unitig_0_quiver_consensus_5258049_5256388 or gnl_DSMZ_unitig_0_quiver_consensus_5260070_5258406 | -
rxn10404_c0: fatty-acid--CoA ligase (Iso-C14:0) | ATP + CoA + fa1 => PPi + AMP + Iso-C14:0 CoA | cytosol | 6.2.1.3 | gnl_DSMZ_unitig_0_quiver_consensus_3200476_3202149 or gnl_DSMZ_unitig_0_quiver_consensus_4565180_4563591 or gnl_DSMZ_unitig_0_quiver_consensus_5015478_5013751 or gnl_DSMZ_unitig_0_quiver_consensus_5258049_5256388 or gnl_DSMZ_unitig_0_quiver_consensus_5260070_5258406 | -
rxn10405_c0: fatty-acid--CoA ligase (anteiso-C15:0) | ATP + CoA + fa4 => PPi + AMP + Anteiso-C15:0 CoA | cytosol | 6.2.1.3 | gnl_DSMZ_unitig_0_quiver_consensus_3200476_3202149 or gnl_DSMZ_unitig_0_quiver_consensus_4565180_4563591 or gnl_DSMZ_unitig_0_quiver_consensus_5015478_5013751 or gnl_DSMZ_unitig_0_quiver_consensus_5258049_5256388 or gnl_DSMZ_unitig_0_quiver_consensus_5260070_5258406 | -
rxn10406_c0: fatty-acid--CoA ligase (Iso-C15:0) | ATP + CoA + fa3 => PPi + AMP + Iso-C15:0 CoA | cytosol | 6.2.1.3 | gnl_DSMZ_unitig_0_quiver_consensus_3200476_3202149 or gnl_DSMZ_unitig_0_quiver_consensus_4565180_4563591 or gnl_DSMZ_unitig_0_quiver_consensus_5015478_5013751 or gnl_DSMZ_unitig_0_quiver_consensus_5258049_5256388 or gnl_DSMZ_unitig_0_quiver_consensus_5260070_5258406 | -
rxn10407_c0: fatty-acid--CoA ligase (Iso-C16:0) | ATP + CoA + fa6 => PPi + AMP + Iso-C16:0 CoA | cytosol | 6.2.1.3 | gnl_DSMZ_unitig_0_quiver_consensus_3200476_3202149 or gnl_DSMZ_unitig_0_quiver_consensus_4565180_4563591 or gnl_DSMZ_unitig_0_quiver_consensus_5015478_5013751 or gnl_DSMZ_unitig_0_quiver_consensus_5258049_5256388 or gnl_DSMZ_unitig_0_quiver_consensus_5260070_5258406 | -
rxn10409_c0: fatty-acid--CoA ligase (Iso-C17:0) | ATP + CoA + fa11 => PPi + AMP + Iso-C17:0 CoA | cytosol | 6.2.1.3 | gnl_DSMZ_unitig_0_quiver_consensus_3200476_3202149 or gnl_DSMZ_unitig_0_quiver_consensus_4565180_4563591 or gnl_DSMZ_unitig_0_quiver_consensus_5015478_5013751 or gnl_DSMZ_unitig_0_quiver_consensus_5258049_5256388 or gnl_DSMZ_unitig_0_quiver_consensus_5260070_5258406 | -
rxn12282_c0: acyl coa transferase (c18:1(c9)) | ATP + CoA + Oleate => PPi + H+ + AMP + cis-octadec-9-enoyl-coa | cytosol | 6.2.1.3 | gnl_DSMZ_unitig_0_quiver_consensus_3200476_3202149 or gnl_DSMZ_unitig_0_quiver_consensus_4565180_4563591 or gnl_DSMZ_unitig_0_quiver_consensus_5015478_5013751 or gnl_DSMZ_unitig_0_quiver_consensus_5258049_5256388 or gnl_DSMZ_unitig_0_quiver_consensus_5260070_5258406 | -
rxn15510_c0: 3-Hydroxy-2-methylpropanoate:NAD+ oxidoreductase | NAD + (2R)-3-hydroxy-2-methylpropanoate <=> H+ + NADH + (2S)-2-methyl-3-oxopropanoate | cytosol | 1.1.1.35 | gnl_DSMZ_unitig_0_quiver_consensus_2001733_2003865 or gnl_DSMZ_unitig_0_quiver_consensus_2122759_2124903 or gnl_DSMZ_unitig_0_quiver_consensus_841034_841906 | -

Genes: gnl_DSMZ_unitig_0_quiver_consensus_1513526_1514725, gnl_DSMZ_unitig_0_quiver_consensus_2000494_2001696, gnl_DSMZ_unitig_0_quiver_consensus_2124950_2126107, gnl_DSMZ_unitig_0_quiver_consensus_2321746_2320571, gnl_DSMZ_unitig_0_quiver_consensus_3199167_3200357, gnl_DSMZ_unitig_0_quiver_consensus_4998920_4997742, gnl_DSMZ_unitig_0_quiver_consensus_3199167_3200423, gnl_DSMZ_unitig_0_quiver_consensus_2596678_2594909, gnl_DSMZ_unitig_0_quiver_consensus_578286_576487, gnl_DSMZ_unitig_0_quiver_consensus_6428523_6426808, gnl_DSMZ_unitig_0_quiver_consensus_6432235_6430445, gnl_DSMZ_unitig_0_quiver_consensus_3200476_3202149, gnl_DSMZ_unitig_0_quiver_consensus_4565180_4563591, gnl_DSMZ_unitig_0_quiver_consensus_5015478_5013751, gnl_DSMZ_unitig_0_quiver_consensus_5258049_5256388, gnl_DSMZ_unitig_0_quiver_consensus_5260070_5258406, gnl_DSMZ_unitig_0_quiver_consensus_2001733_2003865, gnl_DSMZ_unitig_0_quiver_consensus_2122759_2124903, gnl_DSMZ_unitig_0_quiver_consensus_3618203_3617436, gnl_DSMZ_unitig_0_quiver_consensus_5261290_5261757, gnl_DSMZ_unitig_0_quiver_consensus_2864392_2865180, gnl_DSMZ_unitig_0_quiver_consensus_841034_841906